Cardiolipin Biosynthesis CL(18:1(9Z)/18:1(9Z)/18:3(9Z,12Z,15Z)/18:3(9Z,12Z,15Z)) (SMP0084783, PW085801)

Organism: Caenorhabditis elegans
Category: Metabolic

Summary:
Cardiolipin (CL) is an important component of the inner mitochondrial membrane where it constitutes about 20% of the total lipid composition. It is essential for the optimal function of numerous enzymes that are involved in mitochondrial energy metabolism (Wikipedia). Cardiolipin biosynthesis occurs mainly in the mitochondria, but there also exists an alternative synthesis route for CDP-diacylglycerol that takes place in the endoplasmic reticulum. This second route may supplement this pathway. All membrane-localized enzymes are coloured dark green in the image. First, dihydroxyacetone phosphate (or glycerone phosphate) from glycolysis is used by the cytosolic enzyme glycerol-3-phosphate dehydrogenase [NAD(+)] to synthesize sn-glycerol 3-phosphate. Second, the mitochondrial outer membrane enzyme glycerol-3-phosphate acyltransferase esterifies an acyl-group to the sn-1 position of sn-glycerol 3-phosphate to form 1-acyl-sn-glycerol 3-phosphate (lysophosphatidic acid or LPA). Third, the enzyme 1-acyl-sn-glycerol-3-phosphate acyltransferase converts LPA into phosphatidic acid (PA or 1,2-diacyl-sn-glycerol 3-phosphate) by esterifying an acyl-group to the sn-2 position of the glycerol backbone. PA is then transferred to the inner mitochondrial membrane to continue cardiolipin synthesis. Fourth, magnesium-dependent phosphatidate cytidylyltransferase catalyzes the conversion of PA into CDP-diacylglycerol. Fifth, CDP-diacylglycerol--glycerol-3-phosphate 3-phosphatidyltransferase synthesizes phosphatidylglycerophosphate (PGP). Sixth, phosphatidylglycerophosphatase and protein-tyrosine phosphatase dephosphorylates PGP to form phosphatidylglycerol (PG). Last, cardiolipin synthase catalyzes the synthesis of cardiolipin by transferring a phosphatidyl group from a second CDP-diacylglycerol to PG.

Steps:
1. NADH + Dihydroxyacetone phosphate + Hydrogen Ion => NAD + Glycerol 3-phosphate; catalysed by Glycerol-3-phosphate dehydrogenase [NAD(+)], cytoplasmic (gpdh-2)
2. Oleoyl-CoA + Glycerol 3-phosphate => Coenzyme A + LPA(18:1(9Z)/0:0); catalysed by Probable glycerol-3-phosphate acyltransferase, mitochondrial (acl-6)
3. LPA(18:1(9Z)/0:0) + Oleoyl-CoA => Coenzyme A + PA(18:1(9Z)/18:1(9Z)); catalysed by Putative 1-acyl-sn-glycerol-3-phosphate acyltransferase acl-1 (acl-1)
4. Transport: PA(18:1(9Z)/18:1(9Z)) [Mitochondrial Outer Membrane] => PA(18:1(9Z)/18:1(9Z)) [Mitochondrial Inner Membrane]
5. Cytidine triphosphate + PA(18:1(9Z)/18:1(9Z)) => CDP-DG(18:1(9Z)/18:1(9Z)) + Pyrophosphate; catalysed by Phosphatidate cytidylyltransferase (cdgs-1); EC 2.7.7.41
6. CDP-DG(18:1(9Z)/18:1(9Z)) + Glycerol 3-phosphate => Cytidine monophosphate + PGP(18:1(9Z)/18:1(9Z)); catalysed by CDP-diacylglycerol--glycerol-3-phosphate 3-phosphatidyltransferase (pgs-1); EC 2.7.8.5
7. Water + PGP(18:1(9Z)/18:1(9Z)) => PG(18:1(9Z)/18:1(9Z)) + Phosphate; catalysed by Uncharacterized protein (F13D11.3)
8. PG(18:1(9Z)/18:1(9Z)) + CDP-DG(18:3(9Z,12Z,15Z)/18:3(9Z,12Z,15Z)) => Cytidine monophosphate + CL(18:1(9Z)/18:1(9Z)/18:3(9Z,12Z,15Z)/18:3(9Z,12Z,15Z)); catalysed by Probable cardiolipin synthase (CMP-forming) (crls-1)

Linked pathways:
Glycolysis via Dihydroxyacetone phosphate

Proteins:
Probable glycerol-3-phosphate dehydrogenase 2 (gpdh-2, P34517); Probable cardiolipin synthase (CMP-forming) (crls-1, O01916); Uncharacterized protein (F13D11.3, Q19388); CDP-diacylglycerol--glycerol-3-phosphate 3-phosphatidyltransferase (pgs-1, Q9BL79); Phosphatidate cytidylyltransferase (cdgs-1, P53439); Putative 1-acyl-sn-glycerol-3-phosphate acyltransferase acl-1 (acl-1, Q93841); Probable glycerol-3-phosphate acyltransferase, mitochondrial (acl-6, Q22949)

Metabolites:
CDP-DG(18:1(9Z)/18:1(9Z)); CDP-DG(18:3(9Z,12Z,15Z)/18:3(9Z,12Z,15Z)); CL(18:1(9Z)/18:1(9Z)/18:3(9Z,12Z,15Z)/18:3(9Z,12Z,15Z)); Coenzyme A; Cytidine monophosphate; Cytidine triphosphate; Dihydroxyacetone phosphate; Glycerol 3-phosphate; Hydrogen Ion; LPA(18:1(9Z)/0:0); NAD; NADH; Oleoyl-CoA; PA(18:1(9Z)/18:1(9Z)); PG(18:1(9Z)/18:1(9Z)); PGP(18:1(9Z)/18:1(9Z)); Phosphate; Pyrophosphate; Water